A KEGG organism pathway
Organism: Pongo abelii (Sumatran orangutan) (Eukaryotes > Animals > Mammals > Primates)
The steps and any description are KEGG's general ones. This genome's genes are matched to them by orthology.

## Reaction sequence 1
1. Glycine => 5-Aminolevulinate. Succinyl-CoA + Glycine <=> 5-Aminolevulinate + CoA + CO2 (R00830, EC 2.3.1.37). Catalysed by 5-aminolevulinate synthase: ALAS1 (100172808), ALAS2 (100174709).
2. 5-Aminolevulinate => Porphobilinogen. 2 5-Aminolevulinate <=> Porphobilinogen + 2 H2O (R00036, EC 4.2.1.24). Catalysed by porphobilinogen synthase: ALAD (100174182).
3. Porphobilinogen => Hydroxymethylbilane. 4 Porphobilinogen + H2O <=> Hydroxymethylbilane + 4 Ammonia (R00084, EC 2.5.1.61). Catalysed by hydroxymethylbilane synthase: HMBS (100446876).
4. Hydroxymethylbilane => Uroporphyrinogen III. Hydroxymethylbilane <=> Uroporphyrinogen III + H2O (R03165, EC 4.2.1.75). Catalysed by uroporphyrinogen-III synthase: UROS (100455311).
5. Uroporphyrinogen III => Coproporphyrinogen III. Uroporphyrinogen III <=> Coproporphyrinogen III + 4 CO2 (R03197, EC 4.1.1.37). Catalysed by uroporphyrinogen decarboxylase: UROD (100190859).
6. Coproporphyrinogen III => Protoporphyrinogen IX. Coproporphyrinogen III + Oxygen <=> Protoporphyrinogen IX + 2 CO2 + 2 H2O (R03220, EC 1.3.3.3). Catalysed by coproporphyrinogen III oxidase: CPOX (100442862).
7. Protoporphyrinogen IX => Protoporphyrin. Protoporphyrinogen IX + 3 Oxygen <=> Protoporphyrin + 3 Hydrogen peroxide (R03222, EC 1.3.3.4). Catalysed by protoporphyrinogen/coproporphyrinogen III oxidase: PPOX (100462288).
8. Protoporphyrin => Heme. Protoporphyrin + Fe2+ <=> Heme + 2 H+ (R00310, EC 4.98.1.1). Catalysed by protoporphyrin/coproporphyrin ferrochelatase: FECH (100173347).

## Reaction sequence 2
1. L-Tryptophan => L-Formylkynurenine. L-Tryptophan + Oxygen <=> L-Formylkynurenine (R00678, EC 1.13.11.11, 1.13.11.52). Catalysed by tryptophan 2,3-dioxygenase: TDO2 (100436373); indoleamine 2,3-dioxygenase: IDO2 (100435160), IDO1 (100436652).
2. L-Formylkynurenine => L-Kynurenine. L-Formylkynurenine + H2O <=> Formate + L-Kynurenine (R01959, EC 3.5.1.9). Catalysed by arylformamidase: AFMID (100445038).
3. L-Kynurenine => 3-Hydroxy-L-kynurenine. L-Kynurenine + Oxygen + NADPH + H+ <=> 3-Hydroxy-L-kynurenine + NADP+ + H2O (R01960, EC 1.14.13.9). Catalysed by kynurenine 3-monooxygenase: KMO (100173108).
4. 3-Hydroxy-L-kynurenine => 3-Hydroxyanthranilate. 3-Hydroxy-L-kynurenine + H2O <=> 3-Hydroxyanthranilate + L-Alanine (R02668, EC 3.7.1.3). Catalysed by kynureninase: KYNU (100462061).
5. 3-Hydroxyanthranilate => 2-Amino-3-carboxymuconate semialdehyde. 3-Hydroxyanthranilate + Oxygen <=> 2-Amino-3-carboxymuconate semialdehyde (R02665, EC 1.13.11.6). Catalysed by 3-hydroxyanthranilate 3,4-dioxygenase: HAAO (100450425).
6. 2-Amino-3-carboxymuconate semialdehyde => Quinolinate. Quinolinate + H2O <=> 2-Amino-3-carboxymuconate semialdehyde (R04293). Non-enzymatic.
7. Quinolinate => Nicotinate D-ribonucleotide. Nicotinate D-ribonucleotide + Diphosphate + CO2 <=> Quinolinate + 5-Phospho-alpha-D-ribose 1-diphosphate (R03348, EC 2.4.2.19). Catalysed by nicotinate-nucleotide pyrophosphorylase (carboxylating): QPRT (103891782).
8. Nicotinate D-ribonucleotide => Deamino-NAD+. ATP + Nicotinate D-ribonucleotide <=> Diphosphate + Deamino-NAD+ (R03005, EC 2.7.7.1, 2.7.7.18). Catalysed by nicotinamide mononucleotide adenylyltransferase: NMNAT2 (100172391), NMNAT1 (100434074), NMNAT3 (100437365), 112132688.
9. Deamino-NAD+ => NAD+. ATP + Deamino-NAD+ + L-Glutamine + H2O <=> AMP + Diphosphate + NAD+ + L-Glutamate (R00257, EC 6.3.5.1). Catalysed by NAD+ synthase (glutamine-hydrolysing): NADSYN1 (100435313).

## Reaction sequence 3 (genes listed for only part of it)
1. 4-Hydroxybenzoate + all-trans-Polyprenyl diphosphate => 4-Hydroxy-3-polyprenylbenzoate. all-trans-Polyprenyl diphosphate + 4-Hydroxybenzoate <=> 4-Hydroxy-3-polyprenylbenzoate + Diphosphate (R05000, EC 2.5.1.39). Catalysed by 4-hydroxybenzoate polyprenyltransferase: COQ2 (100446809).
2. 4-Hydroxy-3-polyprenylbenzoate => 3,4-Dihydroxy-5-polyprenylbenzoate. 4-Hydroxy-3-polyprenylbenzoate + 2 Reduced [2Fe-2S] ferredoxin + Oxygen + 2 H+ <=> 3,4-Dihydroxy-5-polyprenylbenzoate + 2 Oxidized [2Fe-2S] ferredoxin + H2O (R08770, EC 1.14.15.45). Catalysed by 4-hydroxy-3-polyprenylbenzoate 5-hydroxylase / 2-methoxy-6-polyprenylphenol 4-hydroxylase: COQ6 (100452642).
3. 3,4-Dihydroxy-5-polyprenylbenzoate => 3-Methoxy-4-hydroxy-5-polyprenylbenzoate. 3,4-Dihydroxy-5-polyprenylbenzoate + S-Adenosyl-L-methionine <=> 3-Methoxy-4-hydroxy-5-polyprenylbenzoate + S-Adenosyl-L-homocysteine (R08771, EC 2.1.1.114). Catalysed by polyprenyldihydroxybenzoate methyltransferase / 3-demethylubiquinol 3-O-methyltransferase: COQ3 (100460505).
4. 3-Methoxy-4-hydroxy-5-polyprenylbenzoate => 2-Polyprenyl-6-methoxyphenol. 3-Methoxy-4-hydroxy-5-polyprenylbenzoate <=> 2-Polyprenyl-6-methoxyphenol + CO2 (R08772, EC 4.1.1.130). Catalysed by 4-hydroxy-3-methoxy-5-polyprenylbenzoate decarboxylase: COQ4 (100449770).
5. 2-Polyprenyl-6-methoxyphenol => 2-Methoxy-6-all-trans-polyprenyl-1,4-benzoquinol. 2-Polyprenyl-6-methoxyphenol + 2 Reduced [2Fe-2S] ferredoxin + Oxygen + 2 H+ <=> 2-Methoxy-6-all-trans-polyprenyl-1,4-benzoquinol + 2 Oxidized [2Fe-2S] ferredoxin + H2O (R13426, EC 1.14.15.46). Catalysed by 4-hydroxy-3-polyprenylbenzoate 5-hydroxylase / 2-methoxy-6-polyprenylphenol 4-hydroxylase: COQ6.
6. 2-Methoxy-6-all-trans-polyprenyl-1,4-benzoquinol => 5-Methoxy-2-methyl-3-(all-trans-polyprenyl)benzene-1,4-diol. S-Adenosyl-L-methionine + 2-Methoxy-6-all-trans-polyprenyl-1,4-benzoquinol <=> S-Adenosyl-L-homocysteine + 5-Methoxy-2-methyl-3-(all-trans-polyprenyl)benzene-1,4-diol (R09737, EC 2.1.1.201). Catalysed by 2-methoxy-6-polyprenyl-1,4-benzoquinol methylase: COQ5 (100172397).
7. 5-Methoxy-2-methyl-3-(all-trans-polyprenyl)benzene-1,4-diol => 2-Polyprenyl-3-methyl-6-methoxy-1,4-benzoquinone. Reaction R13456. No gene is listed for this step.
8. 2-Polyprenyl-3-methyl-6-methoxy-1,4-benzoquinone => 2-Polyprenyl-3-methyl-5-hydroxy-6-methoxy-1,4-benzoquinone. 2-Polyprenyl-3-methyl-6-methoxy-1,4-benzoquinone + NADH + Oxygen <=> 2-Polyprenyl-3-methyl-5-hydroxy-6-methoxy-1,4-benzoquinone + NAD+ + H2O (R13408, EC 1.14.13.253). Catalysed by 3-demethoxyubiquinone 3-hydroxylase (NADH): COQ7 (100437081).
9. 2-Polyprenyl-3-methyl-5-hydroxy-6-methoxy-1,4-benzoquinone => Ubiquinone. 2-Polyprenyl-3-methyl-5-hydroxy-6-methoxy-1,4-benzoquinone + S-Adenosyl-L-methionine <=> Ubiquinone + S-Adenosyl-L-homocysteine (R08781, EC 2.1.1.64). Catalysed by polyprenyldihydroxybenzoate methyltransferase / 3-demethylubiquinol 3-O-methyltransferase: COQ3.

## Reaction sequence 4
1. IMP => N6-(1,2-Dicarboxyethyl)-AMP. GTP + IMP + L-Aspartate <=> GDP + Orthophosphate + N6-(1,2-Dicarboxyethyl)-AMP (R01135, EC 6.3.4.4). Catalysed by adenylosuccinate synthase: ADSS1 (100441366), ADSS2 (100443683).
2. N6-(1,2-Dicarboxyethyl)-AMP => AMP. N6-(1,2-Dicarboxyethyl)-AMP <=> Fumarate + AMP (R01083, EC 4.3.2.2). Catalysed by adenylosuccinate lyase: ADSL (100437003).
3. AMP => ADP. ATP + AMP <=> 2 ADP (R00127, EC 2.7.4.3). Catalysed by adenylate kinase: AK1 (100171667), AK2 (100171703), AK4 (100174073), AK5 (100436077), AK7 (100437452), AK8 (100446864), 134759779; adenylate kinase: AK6 (100454665), 129053227, 129053251, 129053280, 129053311; adenylate/nucleoside-diphosphate kinase: AK9 (100460254). Alternatively: Nucleoside triphosphate + AMP <=> NDP + ADP (R00333, EC 2.7.4.10). Catalysed by nucleoside-triphosphate--adenylate kinase: AK3 (100174279).
4. ADP => ATP. ATP + NDP <=> ADP + Nucleoside triphosphate (R00331, EC 2.7.4.6). Catalysed by nucleoside-diphosphate kinase: NME2 (100174205), NME3 (100433847), NME4 (100437328), NME7 (100448612), NME6 (100456929), NME1 (103892831); adenylate/nucleoside-diphosphate kinase: AK9.

## Reaction sequence 5
1. UMP <=> UDP. ATP + UMP <=> ADP + UDP (R00158, EC 2.7.4.14). Catalysed by UMP-CMP kinase: CMPK1 (100437591).
2. UDP <=> UTP. ATP + UDP <=> ADP + UTP (R00156, EC 2.7.4.6). Catalysed by nucleoside-diphosphate kinase: NME2, NME3, NME4, NME7, NME6, NME1; adenylate/nucleoside-diphosphate kinase: AK9.
3. UTP => CTP. ATP + UTP + Ammonia <=> ADP + Orthophosphate + CTP (R00571, EC 6.3.4.2). Catalysed by CTP synthase: CTPS1 (100432455), CTPS2 (100437873). Alternatively: ATP + UTP + L-Glutamine + H2O <=> ADP + Orthophosphate + CTP + L-Glutamate (R00573, EC 6.3.4.2). Catalysed by CTP synthase: CTPS1, CTPS2.
4. CTP <=> CDP. ATP + CDP <=> ADP + CTP (R00570, EC 2.7.4.6). Catalysed by nucleoside-diphosphate kinase: NME2, NME3, NME4, NME7, NME6, NME1; adenylate/nucleoside-diphosphate kinase: AK9.

## Reaction sequence 6
1. Tetrahydrofolate => 5,10-Methylenetetrahydrofolate. 5,10-Methylenetetrahydrofolate + Glycine + H2O <=> Tetrahydrofolate + L-Serine (R00945, EC 2.1.2.1). Catalysed by glycine hydroxymethyltransferase: SHMT1 (100171460), SHMT2 (100171597).
2. 5,10-Methylenetetrahydrofolate <=> 5,10-Methenyltetrahydrofolate. 5,10-Methylenetetrahydrofolate + NADP+ <=> 5,10-Methenyltetrahydrofolate + NADPH (R01220, EC 1.5.1.5). Catalysed by methylenetetrahydrofolate dehydrogenase (NADP+) / methenyltetrahydrofolate cyclohydrolase / formyltetrahydrofolate synthetase: MTHFD1 (100173036). Alternatively: 5,10-Methylenetetrahydrofolate + NAD+ <=> 5,10-Methenyltetrahydrofolate + NADH (R01218, EC 1.5.1.15). Catalysed by methylenetetrahydrofolate dehydrogenase(NAD+) / 5,10-methenyltetrahydrofolate cyclohydrolase: MTHFD2 (100442117), MTHFD2L (100445055), 100456570.
3. 5,10-Methenyltetrahydrofolate <=> 10-Formyltetrahydrofolate. 5,10-Methenyltetrahydrofolate + H2O <=> 10-Formyltetrahydrofolate + H+ (R01655, EC 3.5.4.9). Catalysed by methylenetetrahydrofolate dehydrogenase (NADP+) / methenyltetrahydrofolate cyclohydrolase / formyltetrahydrofolate synthetase: MTHFD1; methylenetetrahydrofolate dehydrogenase(NAD+) / 5,10-methenyltetrahydrofolate cyclohydrolase: MTHFD2, MTHFD2L, 100456570.
4. 10-Formyltetrahydrofolate => Tetrahydrofolate. Tetrahydrofolate + Formate + ATP <=> ADP + Orthophosphate + 10-Formyltetrahydrofolate (R00943, EC 6.3.4.3). Catalysed by methylenetetrahydrofolate dehydrogenase (NADP+) / methenyltetrahydrofolate cyclohydrolase / formyltetrahydrofolate synthetase: MTHFD1; monofunctional C1-tetrahydrofolate synthase, mitochondrial: MTHFD1L (100437887).

## Reaction sequence 7
1. Pantothenate => D-4'-Phosphopantothenate. ATP + Pantothenate <=> ADP + D-4'-Phosphopantothenate (R03018, EC 2.7.1.33). Catalysed by type II pantothenate kinase: PANK1 (100171452), PANK2 (100432599), PANK3 (100451199).
2. D-4'-Phosphopantothenate => (R)-4'-Phosphopantothenoyl-L-cysteine. ATP + D-4'-Phosphopantothenate + L-Cysteine <=> AMP + Diphosphate + (R)-4'-Phosphopantothenoyl-L-cysteine (R04230, EC 6.3.2.51). Catalysed by phosphopantothenate---cysteine ligase (ATP): PPCS (100457154), PPCS (134759346).
3. (R)-4'-Phosphopantothenoyl-L-cysteine => Pantetheine 4'-phosphate. (R)-4'-Phosphopantothenoyl-L-cysteine <=> Pantetheine 4'-phosphate + CO2 (R03269, EC 4.1.1.36). Catalysed by phosphopantothenoylcysteine decarboxylase: PPCDC (100431576).
4. Pantetheine 4'-phosphate => Dephospho-CoA. ATP + Pantetheine 4'-phosphate <=> Diphosphate + Dephospho-CoA (R03035, EC 2.7.7.3). Catalysed by phosphopantetheine adenylyltransferase / dephospho-CoA kinase: COASY (100456097).
5. Dephospho-CoA => CoA. ATP + Dephospho-CoA <=> ADP + CoA (R00130, EC 2.7.1.24). Catalysed by phosphopantetheine adenylyltransferase / dephospho-CoA kinase: COASY.

## Reaction sequence 8
1. Octanoyl-[acp] => [Glycine cleavage system H]-N6-octanoyl-L-lysine. Octanoyl-[acp] + Glycine cleavage system H <=> [Glycine cleavage system H]-N6-octanoyl-L-lysine + Acyl-carrier protein (R12428, EC 2.3.1.181). Catalysed by lipoyl(octanoyl) transferase 2: LIPT2 (100434816).
2. [Glycine cleavage system H]-N6-octanoyl-L-lysine => Dihydrolipoylprotein. [Glycine cleavage system H]-N6-octanoyl-L-lysine + [Fe-S] cluster scaffold protein carrying a [4Fe-4S]2+ cluster + 2 S-Adenosyl-L-methionine + 2 Reduced [2Fe-2S] ferredoxin + 8 H+ <=> Dihydrolipoylprotein + [Fe-S] cluster scaffold protein + 2 Hydrogen sulfide + 4 Fe2+ + 2 L-Methionine + 2 5'-Deoxyadenosine + 2 Oxidized [2Fe-2S] ferredoxin (R12424, EC 2.8.1.8). Catalysed by lipoyl synthase: LIAS (100432224).
3. Dihydrolipoylprotein => Enzyme N6-(dihydrolipoyl)lysine. Dihydrolipoylprotein + Lipoyl-carrier protein E2 <=> Glycine cleavage system H + Enzyme N6-(dihydrolipoyl)lysine (R12432, EC 2.3.1.204). Catalysed by lipoyltransferase 1: LIPT1 (100457025).

## Reaction sequence 9
1. L-Glutamate => gamma-L-Glutamyl-L-cysteine. ATP + L-Glutamate + L-Cysteine <=> ADP + Orthophosphate + gamma-L-Glutamyl-L-cysteine (R00894, EC 6.3.2.2). Catalysed by glutamate---cysteine ligase catalytic subunit: GCLC (100454425); glutamate---cysteine ligase regulatory subunit: GCLM (100447009).
2. gamma-L-Glutamyl-L-cysteine => Glutathione. ATP + gamma-L-Glutamyl-L-cysteine + Glycine <=> ADP + Orthophosphate + Glutathione (R00497, EC 6.3.2.3). Catalysed by glutathione synthase: GSS (100450940).

## Reaction sequence 10 (genes listed for only part of it)
1. D-Glucose 1-phosphate => UDP-glucose. UTP + D-Glucose 1-phosphate <=> Diphosphate + UDP-glucose (R00289, EC 2.7.7.9). Catalysed by UTP--glucose-1-phosphate uridylyltransferase: UGP2 (100173462).
2. UDP-glucose => UDP-glucuronate. UDP-glucose + H2O + 2 NAD+ <=> UDP-glucuronate + 2 NADH + 2 H+ (R00286, EC 1.1.1.22). Catalysed by UDPglucose 6-dehydrogenase: UGDH (100174620).
3. UDP-glucuronate => beta-D-Glucuronoside. UDP-glucuronate + ROH <=> UDP + beta-D-Glucuronoside (R01383, EC 2.4.1.17). Catalysed by glucuronosyltransferase: UGT2B7 (100171521), UGT1A3 (100172533), UGT2A3 (100174202), UGT1A7 (100431382), 100441531, 100442747, 100444573, 100445423, 100446313, UGT2B4 (100446928), 100447519, UGT2A1 (100447782), UGT2B17 (100460599), UGT2B15 (100461334).
4. beta-D-Glucuronoside => D-Glucuronate. H2O + beta-D-Glucuronoside <=> D-Glucuronate + Alcohol (R01478, EC 3.2.1.31). Catalysed by beta-glucuronidase: GUSB (100173726), 100439268, 100457728.
5. D-Glucuronate => L-Gulonate. L-Gulonate + NADP+ <=> D-Glucuronate + NADPH + H+ (R01481, EC 1.1.1.2). Catalysed by alcohol dehydrogenase (NADP+): AKR1A1 (100173796).
6. L-Gulonate => L-Gulono-1,4-lactone. L-Gulono-1,4-lactone + H2O <=> L-Gulonate (R02933, EC 3.1.1.17). Catalysed by gluconolactonase: RGN (100174578).
7. L-Gulono-1,4-lactone => Ascorbate. Reaction R03184 then R00647 or R10053. No gene is listed for this step.

## Reaction sequence 11
1. L-Glutamine => Carbamoyl phosphate. 2 ATP + L-Glutamine + HCO3- + H2O <=> 2 ADP + Orthophosphate + L-Glutamate + Carbamoyl phosphate (R00575, EC 6.3.5.5). Catalysed by carbamoyl-phosphate synthase / aspartate carbamoyltransferase / dihydroorotase: CAD (100444071).
2. Carbamoyl phosphate => N-Carbamoyl-L-aspartate. Carbamoyl phosphate + L-Aspartate <=> Orthophosphate + N-Carbamoyl-L-aspartate (R01397, EC 2.1.3.2). Catalysed by carbamoyl-phosphate synthase / aspartate carbamoyltransferase / dihydroorotase: CAD.
3. N-Carbamoyl-L-aspartate => (S)-Dihydroorotate. (S)-Dihydroorotate + H2O <=> N-Carbamoyl-L-aspartate (R01993, EC 3.5.2.3). Catalysed by carbamoyl-phosphate synthase / aspartate carbamoyltransferase / dihydroorotase: CAD.
4. (S)-Dihydroorotate => Orotate. (S)-Dihydroorotate + Quinone <=> Orotate + Hydroquinone (R01868, EC 1.3.5.2). Catalysed by dihydroorotate dehydrogenase: DHODH (100174634).
5. Orotate + 5-Phospho-alpha-D-ribose 1-diphosphate => Orotidine 5'-phosphate. Orotidine 5'-phosphate + Diphosphate <=> Orotate + 5-Phospho-alpha-D-ribose 1-diphosphate (R01870, EC 2.4.2.10). Catalysed by uridine monophosphate synthetase: UMPS (100173867).
6. Orotidine 5'-phosphate => UMP. Orotidine 5'-phosphate <=> UMP + CO2 (R00965, EC 4.1.1.23). Catalysed by uridine monophosphate synthetase: UMPS.

## Reaction sequence 12 (genes listed for only part of it)
1. L-Glutamyl-tRNA(Glu) => (S)-4-Amino-5-oxopentanoate. Reaction R04109. No gene is listed for this step.
2. (S)-4-Amino-5-oxopentanoate => 5-Aminolevulinate. Reaction R02272. No gene is listed for this step.
3. 5-Aminolevulinate => Porphobilinogen. Reaction R00036 (ALAD), as in step 2 of reaction sequence 1.
4. Porphobilinogen => Hydroxymethylbilane. Reaction R00084 (HMBS), as in step 3 of reaction sequence 1.
5. Hydroxymethylbilane => Uroporphyrinogen III. Reaction R03165 (UROS), as in step 4 of reaction sequence 1.
6. Uroporphyrinogen III => Coproporphyrinogen III. Reaction R03197 (UROD), as in step 5 of reaction sequence 1.
7. Coproporphyrinogen III => Coproporphyrin III. Coproporphyrinogen III + 3 Oxygen <=> Coproporphyrin III + 3 Hydrogen peroxide (R04178, EC 1.3.3.15). Catalysed by protoporphyrinogen/coproporphyrinogen III oxidase: PPOX.
8. Coproporphyrin III => Fe-coproporphyrin III. Fe-coproporphyrin III + 2 H+ <=> Coproporphyrin III + Fe2+ (R11329, EC 4.99.1.9). Catalysed by protoporphyrin/coproporphyrin ferrochelatase: FECH.
9. Fe-coproporphyrin III => Heme. Reaction R11522. No gene is listed for this step.

## Reaction sequence 13 (genes listed for only part of it)
1. L-Aspartate => Iminoaspartate. L-Aspartate + NAD+ <=> Iminoaspartate + NADH + H+ (R07410, EC 1.4.1.21). Catalysed by aspartate dehydrogenase: ASPDH (100458998). Alternatively: L-Aspartate + NADP+ <=> Iminoaspartate + NADPH + H+ (R07407, EC 1.4.1.21). Catalysed by aspartate dehydrogenase: ASPDH.
2. Iminoaspartate => Quinolinate. Reaction R04292. No gene is listed for this step.
3. Quinolinate => Nicotinate D-ribonucleotide. Reaction R03348 (QPRT), as in step 7 of reaction sequence 2.
4. Nicotinate D-ribonucleotide => Deamino-NAD+. Reaction R03005 (NMNAT2, NMNAT1, NMNAT3, 112132688), as in step 8 of reaction sequence 2.
5. Deamino-NAD+ => NAD+. Reaction R00257 (NADSYN1), as in step 9 of reaction sequence 2.

## Reaction sequence 14
1. Octanoyl-[acp] => [Lipoyl-carrier protein E2]-N6-octanoyl-L-lysine. Octanoyl-[acp] + Lipoyl-carrier protein E2 <=> [Lipoyl-carrier protein E2]-N6-octanoyl-L-lysine + Acyl-carrier protein (R12427, EC 2.3.1.181). Catalysed by lipoyltransferase 1: LIPT1.
2. [Lipoyl-carrier protein E2]-N6-octanoyl-L-lysine => Enzyme N6-(dihydrolipoyl)lysine. [Lipoyl-carrier protein E2]-N6-octanoyl-L-lysine + [Fe-S] cluster scaffold protein carrying a [4Fe-4S]2+ cluster + 2 S-Adenosyl-L-methionine + 2 Reduced [2Fe-2S] ferredoxin + 8 H+ <=> Enzyme N6-(dihydrolipoyl)lysine + [Fe-S] cluster scaffold protein + 2 Hydrogen sulfide + 4 Fe2+ + 2 L-Methionine + 2 5'-Deoxyadenosine + 2 Oxidized [2Fe-2S] ferredoxin (R12423, EC 2.8.1.8). Catalysed by lipoyl synthase: LIAS.
3. From the substrate of step 1: Octanoyl-[acp] => [Glycine cleavage system H]-N6-octanoyl-L-lysine. Reaction R12428 (LIPT2), as in step 1 of reaction sequence 8.
4. [Glycine cleavage system H]-N6-octanoyl-L-lysine => Dihydrolipoylprotein. Reaction R12424 (LIAS), as in step 2 of reaction sequence 8.

## Reaction sequence 15 (genes listed for only part of it)
1. GTP => (8S)-3',8-Cyclo-7,8-dihydroguanosine 5'-triphosphate. GTP + S-Adenosyl-L-methionine + Reduced acceptor <=> (8S)-3',8-Cyclo-7,8-dihydroguanosine 5'-triphosphate + 5'-Deoxyadenosine + L-Methionine + Acceptor (R09394, EC 4.1.99.22). Catalysed by GTP 3',8-cyclase / cyclic pyranopterin monophosphate synthase: MOCS1 (100173358).
2. (8S)-3',8-Cyclo-7,8-dihydroguanosine 5'-triphosphate => Precursor Z. (8S)-3',8-Cyclo-7,8-dihydroguanosine 5'-triphosphate + H2O <=> Precursor Z + Diphosphate (R11372, EC 4.6.1.17). Catalysed by GTP 3',8-cyclase / cyclic pyranopterin monophosphate synthase: MOCS1.
3. Precursor Z => Molybdopterin. Reaction R09395. No gene is listed for this step.
4. Molybdopterin => Adenylated molybdopterin. ATP + Molybdopterin <=> Diphosphate + Adenylated molybdopterin (R09726, EC 2.7.7.75). Catalysed by gephyrin: GPHN (100172899).
5. Adenylated molybdopterin => Molybdoenzyme molybdenum cofactor. Adenylated molybdopterin + Molybdate <=> Molybdoenzyme molybdenum cofactor + AMP + H2O (R09735, EC 2.10.1.1). Catalysed by gephyrin: GPHN.

## Further reactions
  L-Glutamate => L-Glutamyl-tRNA(Glu). tRNA(Glu) + L-Glutamate + ATP <=> L-Glutamyl-tRNA(Glu) + Diphosphate + AMP (R05578, EC 6.1.1.17). Catalysed by glutamyl-tRNA synthetase: EARS2 (100434463); bifunctional glutamyl/prolyl-tRNA synthetase: EPRS1 (100172111).
  Malonyl-[acp] methyl ester => 3-Ketoglutaryl-[acp] methyl ester. Malonyl-[acp] methyl ester + Malonyl-[acyl-carrier protein] <=> 3-Ketoglutaryl-[acp] methyl ester + CO2 + Acyl-carrier protein (R10115, EC 2.3.1.179). Catalysed by 3-oxoacyl-[acyl-carrier-protein] synthase II: OXSM (100438452).
  Glutaryl-[acp] methyl ester => 3-Ketopimeloyl-[acp] methyl ester. Glutaryl-[acp] methyl ester + Malonyl-[acyl-carrier protein] <=> 3-Ketopimeloyl-[acp] methyl ester + CO2 + Acyl-carrier protein (R10119, EC 2.3.1.179). Catalysed by 3-oxoacyl-[acyl-carrier-protein] synthase II: OXSM.
  Riboflavin => FMN. ATP + Riboflavin <=> ADP + FMN (R00549, EC 2.7.1.26). Catalysed by riboflavin kinase: RFK (100452608), 129050459.
  FMN => FAD. ATP + FMN <=> Diphosphate + FAD (R00161, EC 2.7.7.2). Catalysed by FAD synthetase: FLAD1 (100453995).
  5-Methoxy-2-methyl-3-(all-trans-polyprenyl)benzene-1,4-diol => 3-Demethylubiquinol. 5-Methoxy-2-methyl-3-(all-trans-polyprenyl)benzene-1,4-diol + Reduced acceptor + Oxygen <=> 3-Demethylubiquinol + Acceptor + H2O (R12067, EC 1.14.99.60). Catalysed by 3-demethoxyubiquinol 3-hydroxylase: COQ7.
  Cob(II)yrinate a,c diamide => Adenosyl cobyrinate a,c diamide. 2 ATP + 2 Cob(II)yrinate a,c diamide + [Reduced NADPH---hemoprotein reductase] <=> 2 Triphosphate + 2 Adenosyl cobyrinate a,c diamide + [Oxidized NADPH---hemoprotein reductase] (R12184, EC 2.5.1.17). Catalysed by cob(I)alamin adenosyltransferase: MMAB (100450759).
  D-Fructose 6-phosphate => D-Mannose 6-phosphate. D-Mannose 6-phosphate <=> D-Fructose 6-phosphate (R00772, EC 5.3.1.8). Catalysed by mannose-6-phosphate isomerase: MPI (100461189).
  D-Mannose 6-phosphate <=> D-Mannose 1-phosphate (R01818, EC 5.4.2.8). Catalysed by phosphomannomutase: PMM2 (100435945), PMM1 (100445818).
  D-Mannose 1-phosphate => GDP-mannose. GTP + D-Mannose 1-phosphate <=> Diphosphate + GDP-mannose (R00885, EC 2.7.7.13). Catalysed by mannose-1-phosphate guanylyltransferase: GMPPB (100436355), GMPPA (100452804).
  Dihydropteroate => Dihydrofolate. ATP + Dihydropteroate + L-Glutamate <=> ADP + Orthophosphate + Dihydrofolate (R02237, EC 6.3.2.17). Catalysed by folylpolyglutamate synthase: FPGS (100438508).
  Dihydrofolate <=> Tetrahydrofolate. Tetrahydrofolate + NAD+ <=> Dihydrofolate + NADH + H+ (R00936, EC 1.5.1.3). Catalysed by dihydrofolate reductase: DHFR (100437501), DHFR2 (100455969).
  Dihydrofolate <=> Tetrahydrofolate. Tetrahydrofolate + NADP+ <=> Dihydrofolate + NADPH + H+ (R00939, EC 1.5.1.3). Catalysed by dihydrofolate reductase: DHFR, DHFR2.
  2-Oxo-3-hydroxy-4-phosphobutanoate <=> O-Phospho-4-hydroxy-L-threonine. O-Phospho-4-hydroxy-L-threonine + 2-Oxoglutarate <=> 2-Oxo-3-hydroxy-4-phosphobutanoate + L-Glutamate (R05085, EC 2.6.1.52). Catalysed by phosphoserine aminotransferase: PSAT1 (100459045).
  Pyridoxine phosphate => Pyridoxal phosphate. Pyridoxine phosphate + Oxygen <=> Hydrogen peroxide + Pyridoxal phosphate (R00278, EC 1.4.3.5). Catalysed by pyridoxamine 5'-phosphate oxidase: PNPO (100443892).
  Thiamin monophosphate => Thiamine. Thiamin monophosphate + H2O <=> Thiamine + Orthophosphate (R02135, EC 3.1.3.1). Catalysed by alkaline phosphatase: ALPP (100436725), ALPG (100437095), ALPI (100437471), ALPL (100440770), ALPL (129056640).
  Thiamine => Thiamin diphosphate. ATP + Thiamine <=> AMP + Thiamin diphosphate (R00619, EC 2.7.6.2). Catalysed by thiamine pyrophosphokinase: TPK1 (100439113).
  L-Valine <=> 3-Methyl-2-oxobutanoic acid. L-Valine + 2-Oxoglutarate <=> 3-Methyl-2-oxobutanoic acid + L-Glutamate (R01214, EC 2.6.1.42). Catalysed by branched-chain amino acid aminotransferase: BCAT2 (100171664), BCAT1 (100460550).
  3-Aminopropanal => beta-Alanine. 3-Aminopropanal + NAD+ + H2O <=> beta-Alanine + NADH + H+ (R00904, EC 1.2.1.3). Catalysed by aldehyde dehydrogenase (NAD+): ALDH3A2 (100171557), ALDH2 (100171596), ALDH1B1 (100174654), ALDH1B1 (129047785).
  7,8-Dihydroneopterin 3'-triphosphate => 7,8-Dihydroneopterin. 7,8-Dihydroneopterin 3'-triphosphate + 3 H2O <=> 7,8-Dihydroneopterin + 3 Orthophosphate (R04620, EC 3.1.3.1). Catalysed by alkaline phosphatase: ALPP, ALPG, ALPI, ALPL.
  Phylloquinol => Vitamin K1 epoxide. Gla protein + Vitamin K1 epoxide + H2O <=> Gla protein precursor + Phylloquinol + CO2 + Oxygen (R05144, EC 4.1.1.90). Catalysed by vitamin K-dependent gamma-carboxylase: GGCX (100171564).
  Vitamin K1 epoxide => Phylloquinone. Phylloquinone + Oxidized dithiothreitol + H2O <=> Vitamin K1 epoxide + Dithiothreitol (R03511, EC 1.17.4.4). Catalysed by vitamin-K-epoxide reductase (warfarin-sensitive): VKORC1 (100434981), VKORC1L1 (100458063), 112134373.
  Phylloquinone => Phylloquinol. Phylloquinone + NADH + H+ <=> Phylloquinol + NAD+ (R03816, EC 1.6.5.2). Catalysed by NAD(P)H dehydrogenase (quinone): NQO1 (100172039).
  Heme => Heme O. Heme + H2O + trans,trans-Farnesyl diphosphate <=> Heme O + Diphosphate (R07411, EC 2.5.1.141). Catalysed by heme o synthase: COX10 (100174049).
  Heme O => Heme A. Heme O + H2O + 2 Acceptor <=> Heme A + 2 Reduced acceptor (R07412, EC 1.17.99.9). Catalysed by heme a synthase: COX15 (100173332).
  GTP => 7,8-Dihydroneopterin 3'-triphosphate. GTP + H2O <=> 7,8-Dihydroneopterin 3'-triphosphate + Formate (R00424, EC 3.5.4.16). Catalysed by GTP cyclohydrolase IA: GCH1 (100451139).
  7,8-Dihydroneopterin 3'-triphosphate => 6-Pyruvoyltetrahydropterin. 7,8-Dihydroneopterin 3'-triphosphate <=> 6-Pyruvoyltetrahydropterin + Triphosphate (R04286, EC 4.2.3.12). Catalysed by 6-pyruvoyltetrahydropterin/6-carboxytetrahydropterin synthase: PTS (100171600).
  6-Pyruvoyltetrahydropterin => Tetrahydrobiopterin. Tetrahydrobiopterin + 2 NADP+ <=> 6-Pyruvoyltetrahydropterin + 2 NADPH + 2 H+ (R08208, EC 1.1.1.153). Catalysed by sepiapterin reductase: SPR (100445031).
  Menaquinol => 2,3-Epoxymenaquinone. 2,3-Epoxymenaquinone + Gla protein + H2O <=> Menaquinol + Gla protein precursor + CO2 + Oxygen (R09991, EC 4.1.1.90). Catalysed by vitamin K-dependent gamma-carboxylase: GGCX.
  2,3-Epoxymenaquinone => Menaquinone. 2,3-Epoxymenaquinone + Dithiothreitol <=> Menaquinone + Oxidized dithiothreitol + H2O (R09992, EC 1.17.4.4). Catalysed by vitamin-K-epoxide reductase (warfarin-sensitive): VKORC1, VKORC1L1, 112134373.
  Menaquinone => Menaquinol. Menaquinone + H+ + NADH <=> Menaquinol + NAD+ (R02964, EC 1.6.5.2). Catalysed by NAD(P)H dehydrogenase (quinone): NQO1.
  NAD+ => NADP+. ATP + NAD+ <=> ADP + NADP+ (R00104, EC 2.7.1.23). Catalysed by NAD+ kinase: NADK2 (100172448), NADK (100445514).
  Dihydrofolate <=> Folate. Dihydrofolate + NAD+ <=> Folate + NADH + H+ (R02235, EC 1.5.1.3). Catalysed by dihydrofolate reductase: DHFR, DHFR2.
  Folate => Tetrahydrofolate. Tetrahydrofolate + 2 NAD+ <=> Folate + 2 NADH + 2 H+ (R00937, EC 1.5.1.3). Catalysed by dihydrofolate reductase: DHFR, DHFR2.
  Tetrahydrofolate <=> THF-L-glutamate. ATP + Tetrahydrofolate + L-Glutamate <=> ADP + Orthophosphate + THF-L-glutamate (R00942, EC 6.3.2.17). Catalysed by folylpolyglutamate synthase: FPGS.
  Folate => Tetrahydrofolate. Tetrahydrofolate + 2 NADP+ <=> Folate + 2 NADPH + 2 H+ (R00940, EC 1.5.1.3). Catalysed by dihydrofolate reductase: DHFR, DHFR2.
  Dihydrofolate <=> Folate. Dihydrofolate + NADP+ <=> Folate + NADPH + H+ (R02236, EC 1.5.1.3). Catalysed by dihydrofolate reductase: DHFR, DHFR2.
  Enzyme N6-(dihydrolipoyl)lysine <=> Enzyme N6-(lipoyl)lysine. Enzyme N6-(dihydrolipoyl)lysine + NAD+ <=> Enzyme N6-(lipoyl)lysine + NADH + H+ (R07618, EC 1.8.1.4). Catalysed by dihydrolipoyl dehydrogenase: DLD (100189862).
  beta-Carotene => Retinal. beta-Carotene + Oxygen <=> 2 Retinal (R00032, EC 1.13.11.63). Catalysed by beta-carotene 15,15'-dioxygenase: BCO1 (100454129).
  Pyridoxal <=> Pyridoxal phosphate. Pyridoxal phosphate + H2O <=> Pyridoxal + Orthophosphate (R00173, EC 3.1.3.74). Catalysed by pyridoxal phosphatase: SH3BP1 (100435859), PDXP (103888967); pyridoxal phosphate phosphatase PHOSPHO2: PHOSPHO2 (103889977).
  Pyridoxal <=> Pyridoxal phosphate. ATP + Pyridoxal <=> ADP + Pyridoxal phosphate (R00174, EC 2.7.1.35). Catalysed by pyridoxine kinase: PDXK (100447469).
  L-Methionine => S-Adenosyl-L-methionine. Orthophosphate + Diphosphate + S-Adenosyl-L-methionine <=> ATP + L-Methionine + H2O (R00177, EC 2.5.1.6). Catalysed by S-adenosylmethionine synthetase: MAT2B (100173095), MAT2A (100173772), MAT1A (100434049).
  Nicotinate => Nicotinate D-ribonucleotide. Nicotinate D-ribonucleotide + Diphosphate + ADP + Orthophosphate <=> Nicotinate + 5-Phospho-alpha-D-ribose 1-diphosphate + ATP + H2O + H+ (R01724, EC 6.3.4.21). Catalysed by nicotinate phosphoribosyltransferase: NAPRT (100436422).
  Cob(I)alamin => Cobamide coenzyme. ATP + Cob(I)alamin <=> Triphosphate + Cobamide coenzyme (R01492, EC 2.5.1.17). Catalysed by cob(I)alamin adenosyltransferase: MMAB.
  Pyridoxine <=> Pyridoxine phosphate. ATP + Pyridoxine <=> ADP + Pyridoxine phosphate (R01909, EC 2.7.1.35). Catalysed by pyridoxine kinase: PDXK.
  Pyridoxine <=> Pyridoxine phosphate. Pyridoxine + Orthophosphate <=> Pyridoxine phosphate + H2O (R01911, EC 3.1.3.74). Catalysed by pyridoxal phosphatase: SH3BP1, PDXP; pyridoxal phosphate phosphatase PHOSPHO2: PHOSPHO2.
  Retinol <=> Retinal. Retinol + NAD+ <=> Retinal + NADH + H+ (R02124, EC 1.1.1.105). Catalysed by 17beta-estradiol 17-dehydrogenase / all-trans-retinol dehydrogenase (NAD+) / 3alpha(17beta)-hydroxysteroid dehydrogenase (NAD+): 100454653, HSD17B6 (100458219); all-trans-retinol dehydrogenase (NAD+): SDR16C5 (100450496).
  3-(4-Hydroxyphenyl)pyruvate => Homogentisate. 3-(4-Hydroxyphenyl)pyruvate + Oxygen <=> Homogentisate + CO2 (R02521, EC 1.13.11.27). Catalysed by 4-hydroxyphenylpyruvate dioxygenase: HPD (100433819).
  L-Cysteine => [Enzyme]-S-sulfanylcysteine. [Enzyme]-cysteine + L-Cysteine <=> [Enzyme]-S-sulfanylcysteine + L-Alanine (R07460, EC 2.8.1.7). Catalysed by cysteine desulfurase: NFS1 (100174307).
  Retinol <=> Retinal. Retinol + NADP+ <=> Retinal + NADPH + H+ (R08379, EC 1.1.1.300). Catalysed by short-chain dehydrogenase/reductase 3: DHRS3 (100446028); retinol dehydrogenase 11: RDH11 (100173396); retinol dehydrogenase 12: RDH12 (100444779); retinol dehydrogenase 13: RDH13 (100443109).
  7,8-Dihydrobiopterin => Tetrahydrobiopterin. Tetrahydrobiopterin + NADP+ <=> 7,8-Dihydrobiopterin + NADPH + H+ (R11765, EC 1.5.1.3). Catalysed by dihydrofolate reductase: DHFR, DHFR2.
  THF-polyglutamate <=> THF-polyglutamate. ATP + THF-polyglutamate(n) + L-Glutamate <=> ADP + Orthophosphate + THF-polyglutamate(n+1) (R04241, EC 6.3.2.17). Catalysed by folylpolyglutamate synthase: FPGS.
  THF-polyglutamate => Tetrahydrofolate. THF-polyglutamate + (n-1) H2O <=> Tetrahydrofolate + (n-1) L-Glutamate (R04242, EC 3.4.19.9). Catalysed by gamma-glutamyl hydrolase: GGH (100435664).

Name of this pathway: Biosynthesis of cofactors - Pongo abelii (Sumatran orangutan)
KEGG pathway pon01240
Class: Pathway map

## Modules complete in this genome
  Ubiquinone biosynthesis, eukaryotes, 4-hydroxybenzoate + polyprenyl-PP => ubiquinone (M00128)
  Adenine ribonucleotide biosynthesis, IMP => ADP,ATP (M00049)
  Pyrimidine ribonucleotide biosynthesis, UMP => UDP/UTP,CDP/CTP (M00052)
  C1-unit interconversion, eukaryotes (M00141)
  Glutathione biosynthesis, glutamate => glutathione (M00118)
  Coenzyme A biosynthesis, pantothenate => CoA (M00120)
  Heme biosynthesis, animals and fungi, glycine => heme (M00868)
  Tetrahydrobiopterin biosynthesis, GTP => BH4 (M00842)
  Lipoic acid biosynthesis, eukaryotes, octanoyl-ACP => dihydrolipoyl-H (M00882)
  Lipoic acid biosynthesis, animals and bacteria, octanoyl-ACP => dihydrolipoyl-H => dihydrolipoyl-E2 (M00883)
  NAD biosynthesis, tryptophan => quinolinate => NAD (M00912)
